PEP-dependent transporter in an organism or community that the file does not name
Subsystem of SRR9220487.asm1 (Gibbons-Lab/2021_microbiome_course_data), a genome-scale metabolic model of an organism or community that the file does not name. It holds 5 reactions and 15 genes.
The model file names no subsystems; reactions are grouped by the subsystem or pathway that their identifiers have in BiGG, VMH, KEGG or MetaCyc, so a group may be only a fragment of its pathway.

- Cellobiose [extracellular space] + 2 H+ [cytosol] + Phosphoenolpyruvate [cytosol] → Cellobiose 6 phosphate C12H21O14P [cytosol] + Pyruvate [cytosol]. CELLBpts_2, encoded by k141_91_150 or (k141_91_149 and k141_91_150) or (k141_149_161 and k141_149_162 and k141_91_151) or (k141_149_161 and k141_149_163 and k141_91_150).
- Diacetylchitobiose [extracellular space] + Phosphoenolpyruvate [cytosol] → Diacetylchitobiose-6-phosphate [cytosol] + Pyruvate [cytosol]. DACHpts, encoded by k141_149_162 and k141_149_163 and k141_91_149.
- Alpha D-glucose [extracellular space] + Phosphoenolpyruvate [cytosol] → Alpha-D-glucose 6 phosphate [cytosol] + Pyruvate [cytosol]. GLCADpts, encoded by k141_13_52 or k141_79_26 or (k141_122_14 and k141_79_26) or (k141_122_14 and k141_91_95).
- Phosphoenolpyruvate [cytosol] + D-Sorbitol [extracellular space] → Pyruvate [cytosol] + D-Sorbitol 6-phosphate [cytosol]. D-sorbitol transport via PEP:Pyr PTS, encoded by k141_122_13 or (k141_153_44 and k141_153_45) or (k141_153_43 and k141_153_44 and k141_153_45).
- Phosphoenolpyruvate [cytosol] + Tagatose [extracellular space] → Pyruvate [cytosol] + D-Tagatose 6-phosphate [cytosol]. TGTpts, encoded by k141_109_118.

Genes: k141_91_150, k141_91_149, k141_149_161, k141_149_162, k141_91_151, k141_149_163, k141_13_52, k141_79_26, k141_122_14, k141_91_95, k141_122_13, k141_153_44, k141_153_45, k141_153_43, k141_109_118